Glycolysis / Gluconeogenesis - Coxiella burnetii CbuK_Q154
KEGG pathway cbc00010
Organism: Coxiella burnetii CbuK_Q154 (Prokaryotes > Bacteria > other Gammaproteobacteria > Coxiella)
The steps and any description are KEGG's general ones. This genome's genes are matched to them by orthology.
Class: Metabolism > Carbohydrate metabolism

Glycolysis is the process of converting glucose into pyruvate and generating small amounts of ATP (energy) and NADH (reducing power). It is a central pathway that produces important precursor metabolites: six-carbon compounds of glucose-6P and fructose-6P and three-carbon compounds of glycerone-P, glyceraldehyde-3P, glycerate-3P, phosphoenolpyruvate, and pyruvate. Acetyl-CoA, another important precursor metabolite, is produced by oxidative decarboxylation of pyruvate. When the enzyme genes of this pathway are examined in completely sequenced genomes, the reaction steps of three-carbon compounds from glycerone-P to pyruvate form a conserved core module, which is found in almost all organisms and which sometimes contains operon structures in bacterial genomes. Gluconeogenesis is a synthesis pathway of glucose from noncarbohydrate precursors. It is essentially a reversal of glycolysis with minor variations of alternative paths.

## Gluconeogenesis, oxaloacetate => fructose-6P (module M00003, complete in this genome)
Step 1: Oxaloacetate => Phosphoenolpyruvate. ATP + Oxaloacetate <=> ADP + Phosphoenolpyruvate + CO2 (R00341, EC 4.1.1.49). Catalysed by phosphoenolpyruvate carboxykinase (ATP): pckA (CbuK_2142).
Step 2: Phosphoenolpyruvate <=> 2-Phospho-D-glycerate. 2-Phospho-D-glycerate <=> Phosphoenolpyruvate + H2O (R00658, EC 4.2.1.11). Catalysed by enolase 1/2/3: eno (CbuK_0336).
Step 3: 2-Phospho-D-glycerate <=> 3-Phospho-D-glycerate (R01518, EC 5.4.2.12). Catalysed by 2,3-bisphosphoglycerate-independent phosphoglycerate mutase: gpmI (CbuK_1762).
Step 4: 3-Phospho-D-glycerate <=> 3-Phospho-D-glyceroyl phosphate. ATP + 3-Phospho-D-glycerate <=> ADP + 3-Phospho-D-glyceroyl phosphate (R01512, EC 2.7.2.3). Catalysed by phosphoglycerate kinase: pgk (CbuK_0074).
Step 5: 3-Phospho-D-glyceroyl phosphate <=> D-Glyceraldehyde 3-phosphate. D-Glyceraldehyde 3-phosphate + Orthophosphate + NAD+ <=> 3-Phospho-D-glyceroyl phosphate + NADH + H+ (R01061, EC 1.2.1.12). Catalysed by glyceraldehyde 3-phosphate dehydrogenase (phosphorylating): gap (CbuK_0073).
Step 6: D-Glyceraldehyde 3-phosphate <=> Glycerone phosphate (R01015, EC 5.3.1.1). Catalysed by triosephosphate isomerase (TIM): tpiA (CbuK_0582).
Step 7: Glycerone phosphate + D-Glyceraldehyde 3-phosphate <=> D-Fructose 1,6-bisphosphate. D-Fructose 1,6-bisphosphate <=> Glycerone phosphate + D-Glyceraldehyde 3-phosphate (R01068, EC 4.1.2.13). Catalysed by fructose 1,6-bisphosphate aldolase/phosphatase: CbuK_1341; fructose-bisphosphate aldolase, class II: fbaA (CbuK_0230).
Step 8: D-Fructose 1,6-bisphosphate => D-Fructose 6-phosphate. D-Fructose 1,6-bisphosphate + H2O <=> D-Fructose 6-phosphate + Orthophosphate (R00762, EC 3.1.3.11). Catalysed by fructose 1,6-bisphosphate aldolase/phosphatase: CbuK_1341.

## Pyruvate oxidation, pyruvate => acetyl-CoA (module M00307, complete in this genome)
Step 1: Pyruvate + Thiamin diphosphate => 2-(alpha-Hydroxyethyl)thiamine diphosphate. Pyruvate + Thiamin diphosphate <=> 2-(alpha-Hydroxyethyl)thiamine diphosphate + CO2 (R00014, EC 1.2.4.1). Catalysed by pyruvate dehydrogenase E1 component: aceE (CbuK_1398).
Step 2: 2-(alpha-Hydroxyethyl)thiamine diphosphate + Enzyme N6-(lipoyl)lysine <=> [Dihydrolipoyllysine-residue acetyltransferase] S-acetyldihydrolipoyllysine + Thiamin diphosphate (R03270, EC 1.2.4.1). Catalysed by pyruvate dehydrogenase E1 component: aceE.
Step 3: [Dihydrolipoyllysine-residue acetyltransferase] S-acetyldihydrolipoyllysine <=> Acetyl-CoA + Enzyme N6-(dihydrolipoyl)lysine. Acetyl-CoA + Enzyme N6-(dihydrolipoyl)lysine <=> CoA + [Dihydrolipoyllysine-residue acetyltransferase] S-acetyldihydrolipoyllysine (R02569, EC 2.3.1.12). Catalysed by pyruvate dehydrogenase E2 component (dihydrolipoyllysine-residue acetyltransferase): pdhC.1 (CbuK_1397).
* Alternative to steps 1-3: Pyruvate => Acetyl-CoA. Pyruvate + CoA + NAD+ <=> Acetyl-CoA + CO2 + NADH + H+ (R00209, EC 1.2.1.104). Catalysed by pyruvate dehydrogenase E1 component: aceE; dihydrolipoyl dehydrogenase: lpdA (CbuK_1396); pyruvate dehydrogenase E2 component (dihydrolipoyllysine-residue acetyltransferase): pdhC.1.
Step 4: Enzyme N6-(dihydrolipoyl)lysine <=> Enzyme N6-(lipoyl)lysine. Enzyme N6-(dihydrolipoyl)lysine + NAD+ <=> Enzyme N6-(lipoyl)lysine + NADH + H+ (R07618, EC 1.8.1.4). Catalysed by dihydrolipoyl dehydrogenase: lpdA.

## Glycolysis (Embden-Meyerhof pathway), glucose => pyruvate (module M00001, partly present)
Step 1: alpha-D-Glucose => alpha-D-Glucose 6-phosphate. Reaction R01786 or R02189 or R09085. No gene is listed for this step.
Step 2: alpha-D-Glucose 6-phosphate <=> D-Fructose 6-phosphate (R13199, EC 5.3.1.9). Catalysed by glucose-6-phosphate isomerase: pgi (CbuK_0716).
Step 3: D-Fructose 6-phosphate => D-Fructose 1,6-bisphosphate. ATP + D-Fructose 6-phosphate <=> ADP + D-Fructose 1,6-bisphosphate (R00756, EC 2.7.1.11). Catalysed by 6-phosphofructokinase 1: pfkA (CbuK_0538); ATP-dependent phosphofructokinase / diphosphate-dependent phosphofructokinase: CbuK_1135.
Step 4: D-Fructose 1,6-bisphosphate <=> Glycerone phosphate + D-Glyceraldehyde 3-phosphate. Reaction R01068 (CbuK_1341, fbaA), as in step 7 of module M00003.
Step 5: Glycerone phosphate <=> D-Glyceraldehyde 3-phosphate. Reaction R01015 (tpiA), as in step 6 of module M00003.
Step 6: D-Glyceraldehyde 3-phosphate <=> 3-Phospho-D-glyceroyl phosphate. Reaction R01061 (gap), as in step 5 of module M00003.
Step 7: 3-Phospho-D-glyceroyl phosphate <=> 3-Phospho-D-glycerate. Reaction R01512 (pgk), as in step 4 of module M00003.
Step 8: 3-Phospho-D-glycerate <=> 2-Phospho-D-glycerate. Reaction R01518 (gpmI), as in step 3 of module M00003.
Step 9: 2-Phospho-D-glycerate <=> Phosphoenolpyruvate. Reaction R00658 (eno), as in step 2 of module M00003.
Step 10: Phosphoenolpyruvate => Pyruvate. ATP + Pyruvate <=> ADP + Phosphoenolpyruvate (R00200, EC 2.7.1.40). Catalysed by pyruvate kinase: pyk (CbuK_0075).

## Further reactions
* alpha-D-Glucose 6-phosphate <=> beta-D-Glucose 6-phosphate (R02739, EC 5.3.1.9). Catalysed by glucose-6-phosphate isomerase: pgi.
* alpha-D-Glucose 6-phosphate <=> beta-D-Fructose 6-phosphate (R02740, EC 5.3.1.9). Catalysed by glucose-6-phosphate isomerase: pgi.
* D-Fructose 6-phosphate <=> D-Fructose 1,6-bisphosphate. Diphosphate + D-Fructose 6-phosphate <=> Orthophosphate + D-Fructose 1,6-bisphosphate (R00764, EC 2.7.1.90). Catalysed by ATP-dependent phosphofructokinase / diphosphate-dependent phosphofructokinase: CbuK_1135.
* D-Glucose 1-phosphate <=> alpha-D-Glucose 6-phosphate (R00959, EC 5.4.2.2). Catalysed by phosphomannomutase / phosphoglucomutase: algC (CbuK_0491).

## Modules complete in this genome
* Glycolysis, core module involving three-carbon compounds (M00002)
* Gluconeogenesis, oxaloacetate => fructose-6P (M00003)
* Pyruvate oxidation, pyruvate => acetyl-CoA (M00307)
